Citrate cycle (TCA cycle) in Lactiplantibacillus plantarum WCFS1
Subsystem of LPL_RA12 (Devlin-Moyer/macaw), a genome-scale metabolic model of Lactiplantibacillus plantarum WCFS1. It holds 3 reactions and 5 genes.

- ATP + Pyruvate + HCO3- <-> ADP + Orthophosphate + Oxaloacetate in the system. Pyruvate:carbon-dioxide ligase (ADP-forming) (EC 6.4.1.1), encoded by lp_2136.
- (S)-Malate <-> H2O + Fumarate in the system. (S)-malate hydro-lyase (fumarate-forming) (EC 4.2.1.2), encoded by lp_1112.
- Succinate + Quinone <-> Fumarate + Hydroquinone (C15603) in the system. succinate:quinone oxidoreductase (EC 1.3.5.1, 1.3.5.4), encoded by lp_1113 or lp_1425 or lp_3491.